Lreu_LR6 (Lactobacillus_reuteri_MM41A_GEM): Tyrosine, Tryptophan, and Phenylalanine Metabolism
Organism: Limosilactobacillus reuteri
16 reactions and 24 genes.
The model file names no subsystems; reactions are grouped by the subsystem or pathway that their identifiers have in BiGG, VMH, KEGG or MetaCyc, so a group may be only a fragment of its pathway.

1. 3-deoxy-D-arabino-heptulosonate 7-phosphate synthetase, EC 2.5.1.54
   D-Erythrose 4-phosphate + H2O + Phosphoenolpyruvate -> 2-Dehydro-3-deoxy-D-arabino-heptonate 7-phosphate + Phosphate  (cytosol)
   Genes: LLMG_RS00665_missing or LLMG_RS06200_missing
   Rhea 14717, 14718; KEGG R01826; MetaNetX MNXR97218

2. 3-dehydroquinate synthase, EC 4.2.3.4
   2-Dehydro-3-deoxy-D-arabino-heptonate 7-phosphate -> 3-Dehydroquinate + Phosphate  (cytosol)
   Genes: LLMG_RS09700_missing
   Rhea 21968, 21969; KEGG R03083; MetaNetX MNXR97447

3. 3-dehydroquinate dehydratase, irreversible, EC 4.2.1.10
   3-Dehydroquinate <-> 3-Dehydroshikimate + H2O  (cytosol)
   Genes: LLMG_RS04035_missing
   Rhea 21096, 21097; KEGG R03084; MetaNetX MNXR97449

4. Shikimate dehydrogenase, EC 1.1.1.25, 1.1.1.282
   3-Dehydroshikimate + H+ + NADPH <-> NADP+ + Shikimate  (cytosol)
   Genes: LLMG_RS09705_missing
   Rhea 17737, 17738; KEGG R02413; MetaNetX MNXR104378

5. Shikimate kinase, EC 2.7.1.71
   ATP + Shikimate -> ADP + H+ + Shikimate 5-phosphate  (cytosol)
   Genes: LLMG_RS09635_missing
   Rhea 13121, 13122; KEGG R02412; MetaNetX MNXR104379

6. 3-phosphoshikimate 1-carboxyvinyltransferase, EC 2.5.1.19
   Phosphoenolpyruvate + Shikimate 5-phosphate <-> 5-O-(1-Carboxyvinyl)-3-phosphoshikimate + Phosphate  (cytosol)
   Genes: LLMG_RS09640_missing
   Rhea 21256, 21257; KEGG R03460; MetaNetX MNXR103226

7. Chorismate synthase, EC 4.2.3.5
   5-O-(1-Carboxyvinyl)-3-phosphoshikimate -> Chorismate + Phosphate  (cytosol)
   Genes: LLMG_RS09680_missing
   Rhea 21020, 21021; KEGG R01714; MetaNetX MNXR96709

8. Anthranilate synthase, EC 4.1.3.27
   Chorismate + L-Glutamine -> Anthranilate + L-Glutamate + H+ + Pyruvate  (cytosol)
   Genes: LLMG_RS05235_missing and LLMG_RS05240_missing
   Rhea 21732, 21733; KEGG R00986; MetaNetX MNXR95843

9. Anthranilate phosphoribosyltransferase, EC 2.4.2.18
   Anthranilate + 5-Phospho-alpha-D-ribose 1-diphosphate -> Diphosphate + N-(5-Phospho-D-ribosyl)anthranilate  (cytosol)
   Genes: LLMG_RS05245_missing
   Rhea 11768, 11769; KEGG R01073; MetaNetX MNXR95842

10. Phosphoribosylanthranilate isomerase (irreversible), EC 5.3.1.24
   N-(5-Phospho-D-ribosyl)anthranilate <-> 1-(2-Carboxyphenylamino)-1-deoxy-D-ribulose 5-phosphate  (cytosol)
   Genes: LLMG_RS05270_missing
   Rhea 21540, 21541; KEGG R03509; MetaNetX MNXR103156

11. Indole-3-glycerol-phosphate synthase, EC 4.1.1.48
   1-(2-Carboxyphenylamino)-1-deoxy-D-ribulose 5-phosphate + H+ -> C'-(3-Indolyl)-glycerol 3-phosphate + CO2 + H2O  (cytosol)
   Genes: LLMG_RS05265_missing
   Rhea 23476, 23477; KEGG R03508; MetaNetX MNXR100814

12. Tryptophan synthase (indoleglycerol phosphate), EC 4.2.1.20
   C'-(3-Indolyl)-glycerol 3-phosphate + L-Serine -> Glyceraldehyde 3-phosphate + H2O + L-Tryptophan  (cytosol)
   Genes: LLMG_RS05280_missing and LLMG_RS05285_missing
   Rhea 10532, 10533; KEGG R02722; MetaNetX MNXR104343

13. Phenylalanine transaminase, EC 2.6.1.1, 2.6.1.42, 2.6.1.5, 2.6.1.57, 2.6.1.58, 2.6.1.9
   2-Oxoglutarate + L-Phenylalanine <-> L-Glutamate + Phenylpyruvate  (cytosol)
   Genes: ((LLMG_RS06585_missing or (DKZ32_10510 or LLMG_RS10105_missing)) or (DKZ32_09640 or lp_2684_missing or lp_1739_missing)) or DKZ32_02100
   KEGG R00694; MetaNetX MNXR102631

14. Tyrosine transaminase, EC 2.6.1.1, 2.6.1.5, 2.6.1.57, 2.6.1.9
   2-Oxoglutarate + L-Tyrosine <-> 3-(4-Hydroxyphenyl)pyruvate + L-Glutamate  (cytosol)
   Genes: ((LLMG_RS06585_missing or (DKZ32_10510 or LLMG_RS10105_missing)) or (DKZ32_09640 or lp_2684_missing or lp_1739_missing)) or DKZ32_02100
   Rhea 15093, 15094; KEGG R00734; MetaNetX MNXR105000

15. Chorismate mutase, EC 5.4.99.5
   Chorismate -> Prephenate  (cytosol)
   Genes: LLMG_RS12465_missing
   Rhea 13897, 13898; KEGG R01715; MetaNetX MNXR96708

16. Prephenate dehydrogenase, EC 1.3.1.12
   NAD+ + Prephenate -> 3-(4-Hydroxyphenyl)pyruvate + CO2 + NADH  (cytosol)
   Genes: LLMG_RS09645_missing
   Rhea 13869, 13870; KEGG R01728; MetaNetX MNXR103121